One subsystem of GCA_009680455.1 (dienerlab/2026_strain_course), a genome-scale metabolic model of an organism or community that the file does not name: 4 reactions and 2 genes.

1. N-Acetyl-D-glucosamine-6-phosphate amidohydrolase, EC 3.5.1.25
   H2O + N-Acetyl-D-glucosamine 6-phosphate => Acetate + D-Glucosamine phosphate  (cytosol)
   Genes: WKRD01000004_1_234
   KEGG R02059; MetaNetX MNXR95528

2. N-Acetyl-D-galactosamine 6-phosphate amidohydrolase, EC 3.5.1.25
   H2O + N-Acetyl-D-galactosamine 6-phosphate <=> Acetate + D-Galactosamine 6-phosphate  (cytosol)
   Genes: WKRD01000004_1_234
   KEGG R05168; MetaNetX MNXR109369

3. D-glucosamine-6-phosphate aminohydrolase (ketol isomerizing), EC 3.5.99.6
   H2O + D-Glucosamine phosphate => NH3 + D-fructose-6-phosphate  (cytosol)
   Genes: WKRD01000004_1_233
   KEGG R00765; MetaNetX MNXR99905

4. D-glucosamine-6-phosphate aminohydrolase (ketol isomerizing), EC 3.5.99.6
   H2O + D-Glucosamine phosphate => NH3 + 6-O-phosphonato-beta-D-fructofuranose  (cytosol)
   Genes: WKRD01000004_1_233

Subsystem: N-acetylglucosamine degradation I